Tyrosine metabolism - Rhodococcus sp. 11-3
KEGG pathway rhou00350
Organism: Rhodococcus sp. 11-3 (Prokaryotes > Bacteria > Actinomycetota > Rhodococcus)
Genes are placed on KEGG's reference pathway by orthology. The organism may not use every step.
Only part of this genome's gene assignments is listed here.
Class: Metabolism > Amino acid metabolism

Reactions
- 3-(4-Hydroxyphenyl)pyruvate => Homogentisate. 3-(4-Hydroxyphenyl)pyruvate + Oxygen <=> Homogentisate + CO2 (R02521, EC 1.13.11.27). Catalysed by 4-hydroxyphenylpyruvate dioxygenase: hppD (KZJ41_25495).
- 4-Fumarylacetoacetate => Acetoacetate + Fumarate. Acetoacetate + Fumarate <=> 4-Fumarylacetoacetate + H2O (R01364, EC 3.7.1.2). Catalysed by fumarylacetoacetase: fahA (KZJ41_25095).
- Maleylpyruvate <=> 3-Fumarylpyruvate (R03868, EC 5.2.1.4). Catalysed by maleylpyruvate isomerase: KZJ41_10150.
- 4-Hydroxyphenylacetaldehyde => 4-Hydroxyphenylethanol. 4-Hydroxyphenylethanol + NAD+ <=> 4-Hydroxyphenylacetaldehyde + NADH + H+ (R04304, EC 1.1.1.90). Catalysed by aryl-alcohol dehydrogenase: KZJ41_02535.
- 3,4-Dihydroxyphenylethyleneglycol <=> 3,4-Dihydroxymandelaldehyde. 3,4-Dihydroxyphenylethyleneglycol + NAD+ <=> 3,4-Dihydroxymandelaldehyde + NADH + H+ (R04880, EC 1.1.1.1). Catalysed by acetaldehyde dehydrogenase / alcohol dehydrogenase: adhE (KZJ41_15220).
